L-valine biosynthesis in an organism or community that the file does not name
Subsystem of GCA_000828055.2 (dienerlab/2026_strain_course), a genome-scale metabolic model of an organism or community that the file does not name. It holds 21 reactions and 15 genes.

1. L-Leucine:2-oxoglutarate aminotransferase, EC 2.6.1.6, 2.6.1.42
   2-Oxoglutarate + L-Leucine <=> L-Glutamate + 4MOP  (cytosol)
   Genes: CP010523_2_2829 or CP010523_2_3417 or CP010523_2_4799 or CP010523_2_4952

2. L-Valine:2-oxoglutarate aminotransferase, EC 2.6.1.6, 2.6.1.42
   2-Oxoglutarate + L-Valine <=> L-Glutamate + 3-Methyl-2-oxobutanoate  (cytosol)
   Genes: CP010523_2_2829 or CP010523_2_3417 or CP010523_2_4799 or CP010523_2_4952

3. L-Isoleucine:2-oxoglutarate aminotransferase, EC 2.6.1.6, 2.6.1.42
   2-Oxoglutarate + L-Isoleucine <=> L-Glutamate + 3MOP  (cytosol)
   Genes: CP010523_2_2829 or CP010523_2_3417 or CP010523_2_4799 or CP010523_2_4952

4. (R)-2,3-Dihydroxy-3-methylbutanoate:NADP+ oxidoreductase (isomerizing), EC 1.1.1.86
   NADP + (2R)-2,3-dihydroxy-3-methylbutanoate <=> H+ + NADPH + (2S)-2-hydroxy-2-methyl-3-oxobutanoate  (cytosol)
   Genes: CP010523_2_4948

5. (S)-2-Acetolactate pyruvate-lyase (carboxylating), EC 2.2.1.6
   TPP + (2S)-2-hydroxy-2-methyl-3-oxobutanoate <=> Pyruvate + 2-Hydroxyethyl-ThPP  (cytosol)
   Genes: (CP010523_2_2142 or CP010523_2_27 or CP010523_2_3469 or CP010523_2_4292 or CP010523_2_4954) and CP010523_2_4291

6. pyruvate:pyruvate acetaldehydetransferase (decarboxylating), EC 2.2.1.6
   H+ + 2 Pyruvate => CO2 + ALCTT  (cytosol)
   Genes: (CP010523_2_2142 or CP010523_2_27 or CP010523_2_3469 or CP010523_2_4292 or CP010523_2_4954) and CP010523_2_4291

7. 2-Acetolactate pyruvate-lyase (carboxylating), EC 2.2.1.6
   ALCTT + TPP <=> Pyruvate + 2-Hydroxyethyl-ThPP  (cytosol)
   Genes: (CP010523_2_2142 or CP010523_2_27 or CP010523_2_3469 or CP010523_2_4292 or CP010523_2_4954) and CP010523_2_4291

8. pyruvate:thiamin diphosphate acetaldehydetransferase (decarboxylating), EC 1.2.4.1
   H+ + Pyruvate + TPP => CO2 + 2-Hydroxyethyl-ThPP  (cytosol)
   Genes: (CP010523_2_2142 or CP010523_2_27 or CP010523_2_3469 or CP010523_2_4292 or CP010523_2_4954) and (CP010523_2_4113 or CP010523_2_4291) and CP010523_2_4114

9. (S)-2-Aceto-2-hydroxybutanoate pyruvate-lyase (carboxylating), EC 2.2.1.6
   2-Hydroxyethyl-ThPP + 2-Oxobutyrate <=> TPP + 2-Aceto-2-hydroxybutanoate  (cytosol)
   Genes: (CP010523_2_2142 or CP010523_2_27 or CP010523_2_3469 or CP010523_2_4292 or CP010523_2_4954) and CP010523_2_4291

10. (S)-2-Aceto-2-hydroxybutanoate:NADP+ oxidoreductase (isomerizing), EC 1.1.1.86
   2-Aceto-2-hydroxybutanoate <=> (R)-3-Hydroxy-3-methyl-2-oxopentanoate  (cytosol)
   Genes: CP010523_2_4948

11. (R)-2,3-Dihydroxy-3-methylpentanoate:NADP+ oxidoreductase (isomerizing), EC 1.1.1.86
   NADP + 2,3-Dihydroxy-3-methylvalerate <=> H+ + NADPH + (R)-3-Hydroxy-3-methyl-2-oxopentanoate  (cytosol)
   Genes: CP010523_2_4948

12. ketol-acid reductoisomerase (2-Acetolactate), EC 1.1.1.86
   H+ + NADPH + 2-Aceto-2-hydroxybutanoate <=> NADP + 2,3-Dihydroxy-3-methylvalerate  (cytosol)
   Genes: CP010523_2_4948

13. (R)-2,3-Dihydroxy-3-methylpentanoate hydro-lyase, EC 4.2.1.9
   2,3-Dihydroxy-3-methylvalerate => H2O + 3MOP  (cytosol)
   Genes: CP010523_2_1818 or CP010523_2_4951

14. dihydroxy-acid dehydratase (2,3-dihydroxy-3-methylpentanoate), EC 4.2.1.9
   2,3-Dihydroxy-3-methylvalerate => H2O + (R)-2-Oxo-3-methylpentanoate  (cytosol)
   Genes: CP010523_2_1818 or CP010523_2_4951

15. pyruvate:2-oxobutanoate acetaldehydetransferase (decarboxylating), EC 2.2.1.6
   H+ + Pyruvate + 2-Oxobutyrate => CO2 + 2-Aceto-2-hydroxybutanoate  (cytosol)
   Genes: (CP010523_2_2142 or CP010523_2_27 or CP010523_2_3469 or CP010523_2_4292 or CP010523_2_4954) and CP010523_2_4291

16. pyruvate:pyruvate acetaldehydetransferase (decarboxylating), EC 2.2.1.6
   H+ + 2 Pyruvate => CO2 + (2S)-2-hydroxy-2-methyl-3-oxobutanoate  (cytosol)
   Genes: (CP010523_2_2142 or CP010523_2_27 or CP010523_2_3469 or CP010523_2_4292 or CP010523_2_4954) and CP010523_2_4291

17. (S)-2-Acetolactate methylmutase, EC 1.1.1.86
   (2S)-2-hydroxy-2-methyl-3-oxobutanoate <=> 2-Oxo-3-hydroxyisovalerate  (cytosol)
   Genes: CP010523_2_4948

18. (R)-2,3-Dihydroxy-3-methylbutanoate:NADP+ oxidoreductase (isomerizing), EC 1.1.1.86
   NADP + 2,3-Dihydroxy-isovalerate <=> H+ + NADPH + 2-Oxo-3-hydroxyisovalerate  (cytosol)
   Genes: CP010523_2_4948

19. 2,3-Dihydroxy-3-methylbutanoate:NADP+ oxidoreductase (isomerizing), EC 1.1.1.86
   H+ + ALCTT + NADPH => NADP + 2,3-Dihydroxy-isovalerate  (cytosol)
   Genes: CP010523_2_4948

20. 2,3-Dihydroxy-3-methylbutanoate hydro-lyase, EC 4.2.1.9
   2,3-Dihydroxy-isovalerate => H2O + 3-Methyl-2-oxobutanoate  (cytosol)
   Genes: CP010523_2_1818 or CP010523_2_4951

21. (R)-2,3-Dihydroxy-3-methylbutanoate hydro-lyase, EC 4.2.1.9
   (2R)-2,3-dihydroxy-3-methylbutanoate => H2O + 3-Methyl-2-oxobutanoate  (cytosol)
   Genes: CP010523_2_1818 or CP010523_2_4951